Cardiolipin Biosynthesis CL(8:0/11:0/i-21:0/i-21:0) (SMP0226974)

Organism: Homo sapiens
Category: Metabolite Pathway / Metabolic

Summary:
Cardiolipin (CL) is an important component of the inner mitochondrial membrane where it constitutes about 20% of the total lipid composition. It is essential for the optimal function of numerous enzymes that are involved in mitochondrial energy metabolism (Wikipedia). Cardiolipin biosynthesis occurs mainly in the mitochondria, but there also exists an alternative synthesis route for CDP-diacylglycerol that takes place in the endoplasmic reticulum. This second route may supplement this pathway. All membrane-localized enzymes are coloured dark green in the image. First, dihydroxyacetone phosphate (or glycerone phosphate) from glycolysis is used by the cytosolic enzyme glycerol-3-phosphate dehydrogenase [NAD(+)] to synthesize sn-glycerol 3-phosphate. Second, the mitochondrial outer membrane enzyme glycerol-3-phosphate acyltransferase esterifies an acyl-group to the sn-1 position of sn-glycerol 3-phosphate to form 1-acyl-sn-glycerol 3-phosphate (lysophosphatidic acid or LPA). Third, the enzyme 1-acyl-sn-glycerol-3-phosphate acyltransferase converts LPA into phosphatidic acid (PA or 1,2-diacyl-sn-glycerol 3-phosphate) by esterifying an acyl-group to the sn-2 position of the glycerol backbone. PA is then transferred to the inner mitochondrial membrane to continue cardiolipin synthesis. Fourth, magnesium-dependent phosphatidate cytidylyltransferase catalyzes the conversion of PA into CDP-diacylglycerol. Fifth, CDP-diacylglycerol--glycerol-3-phosphate 3-phosphatidyltransferase synthesizes phosphatidylglycerophosphate (PGP). Sixth, phosphatidylglycerophosphatase and protein-tyrosine phosphatase dephosphorylates PGP to form phosphatidylglycerol (PG). Last, cardiolipin synthase catalyzes the synthesis of cardiolipin by transferring a phosphatidyl group from a second CDP-diacylglycerol to PG. It requires a divalent metal cation cofactor.

Reactions among these elements:
1. Dihydroxyacetone phosphate + NADH => Glycerol 3-phosphate + NAD; catalysed by Glycerol-3-phosphate dehydrogenase [NAD(+)], cytoplasmic (GPD1)
2. Octanoyl-CoA + Glycerol 3-phosphate => Coenzyme A + LysoPA(8:0/0:0); catalysed by Glycerol-3-phosphate acyltransferase (GPAM)

Proteins:
Glycerol-3-phosphate dehydrogenase [NAD(+)], cytoplasmic (GPD1, P21695); 1-Acyl-sn-glycerol-3-phosphate acyltransferase epsilon (AGPAT5, Q9NUQ2); Phosphatidate cytidylyltransferase 2 (CDS2, O95674); CDP-diacylglycerol--glycerol-3-phosphate 3-phosphatidyltransferase, mitochondrial (PGS1, Q32NB8); Phosphatidylglycerophosphatase and protein-tyrosine phosphatase 1 (PTPMT1, Q8WUK0); Cardiolipin synthase (CRLS1, Q9UJA2); Glycerol-3-phosphate acyltransferase

Genes in the diagram:
GPAM

Metabolites:
CDP-DG(i-21:0/i-21:0); Coenzyme A; Cytidine monophosphate; Cytidine triphosphate; Dihydroxyacetone phosphate; Glycerol 3-phosphate; Hydrogen Ion; LysoPA(8:0/0:0); NAD; NADH; Octanoyl-CoA; PG(16:0/16:0); Phosphate; Pyrophosphate; Undecanoyl-CoA; Water

References:
PMID 16678169, PMID 21173190, PMID 22409430, PMID 18238778, PMID 16460752, PMID 24549054, PMID 7772607, PMID 14702039, PMID 17974005